LF_bin_28_pep (JianfengLiu1/Biohydrogen_GEMs_iMeta), a genome-scale metabolic model of an organism or community that the file does not name: subsystems with one or two reactions
The model file names no subsystems; reactions are grouped by the subsystem or pathway that their identifiers have in BiGG, VMH, KEGG or MetaCyc, so a group may be only a fragment of its pathway.

- 3 AMP + H2O ⇌ Adenosine + Phosphate in the cytosol. 3  nucleotidase  3  AMP (EC 3.1.3.6), encoded by LF_bin_28_GM000105.
Subsystem: Nucleotides and nucleic acids

- Acetyl-CoA + D-Glucosamine 6-phosphate → N-Acetyl-D-glucosamine 6-phosphate + CoA + H+ in the cytosol. N acetylglucosamine 6 phosphate synthase (EC 2.3.1.4), no gene assigned.
- N-Acetyl-D-glucosamine 6-phosphate ⇌ N-Acetyl-D-glucosamine 1-phosphate in the cytosol. Phosphoacetylglucosamine mutase (EC 5.4.2.3), no gene assigned.
Subsystem: Aminosugars metabolism

- 5-amino-1-(5-phospho-D-ribosyl)imidazole + CO2 ⇌ 5-amino-1-(5-phospho-D-ribosyl)imidazole-4-carboxylate + H+ in the cytosol. Phosphoribosylaminoimidazole carboxylase (EC 4.1.1.21), encoded by LF_bin_28_GM000469.
Subsystem: IMP Biosynthesis

- 2-Oxoglutarate + CoA + NAD+ → CO2 + NADH + Succinyl-CoA in the cytosol. 2-Oxogluterate dehydrogenase (EC 1.2.1.52, 1.2.4.2, 1.8.1.4, 2.3.1.61), encoded by LF_bin_28_GM000445.
- 2-Oxoglutarate + CoA + 2 Oxidized ferredoxin → CO2 + 2 Reduced ferredoxin + H+ + Succinyl-CoA in the cytosol. MNXR84838, encoded by LF_bin_28_GM000377 and LF_bin_28_GM000378.
Subsystem: Citric Acid Cycle

- Aminoacetaldehyde + H2O + NAD+ ⇌ Glycine + 2 H+ + NADH in the cytosol. Aminoacetaldehyde oxidation, no gene assigned.
Subsystem: Sulfur metabolism

- 2-Demethylmenaquinone 8 + S-Adenosyl-L-methionine + H+ → S-Adenosyl-L-homocysteine + Menaquinol 8 in the cytosol. S-adenosylmethione:2-demthylmenaquinone methyltransferase (menaquinone 8), encoded by LF_bin_28_GM001086.
Subsystem: Ubiquinone Biosynthesis

- Cys Gly + H2O → L-Cysteine + Glycine in the cytosol. Alanyl aminopeptidase (cys-gly) (EC 3.4.11.1, 3.4.11.2, 3.4.11.23, 3.4.13.-, 3.4.13.18), encoded by LF_bin_28_GM000162 or LF_bin_28_GM000424.
- L-Cysteine + H2O → Hydrogen sulfide + Ammonium + Pyruvate in the cytosol. Cysteine Desulfhydrase (EC 4.4.1.1, 4.4.1.28, 4.4.1.8), encoded by LF_bin_28_GM001016 or LF_bin_28_GM001108.
Subsystem: Cysteine Metabolism

- Acetoacetate + Butanoyl-CoA → Acetoacetyl-CoA + Butyrate (n-C4:0) in the cytosol. BUTCT2, encoded by LF_bin_28_GM001089.
Subsystem: Lysine degradation

- 4-aminobenzoate-glutamate + H2O + H+ ⇌ 4-Aminobenzoate + D-Glutamate in the cytosol. DACL, encoded by LF_bin_28_GM001046.
- Chorismate + Ammonium → 4-amino-4-deoxychorismate + H2O in the cytosol. PABB (EC 2.6.1.85), no gene assigned.
Subsystem: Folate biosynthesis

- L-Methionine ⇌ D-Methionine in the cytosol. Methionine racemase, no gene assigned.
Subsystem: Alternate Carbon and Nitrogen source, D Amino acids Metabolism

- Formaldehyde [cytosol] + H+ [periplasm] → Formaldehyde [extracellular space] + H+ [cytosol]. Formaldehyde extrusion pump, encoded by LF_bin_28_GM001014.
Subsystem: Transport, solvent extrusion

- Iron (Fe3+) + Pyoverdine P putida specific ⇌ Ferrypyoverdine P putida KT2440 specific in the extracellular space. Ferripyoverdine complex formation  P putida KT2440 specific, spontaneous (no gene).
Subsystem: Iron uptake and metabolism

- S Aminomethyldihydrolipoylprotein CH6NS2X + 5,6,7,8-Tetrahydrofolate → Dihydrolipolprotein H2S2X + 5,10-Methylenetetrahydrofolate + Ammonium in the cytosol. Glycine cleavage complex (EC 2.1.2.10), encoded by LF_bin_28_GM001038.
Subsystem: One carbon pool by folate

- ATP + GTP + 6 H+ → AMP + PppGpp in the cytosol. GDPDPKE, encoded by LF_bin_28_GM000981.
- H2O + PppGpp → GTP + 7 H+ + Diphosphate in the cytosol. PPGPPDPE, encoded by LF_bin_28_GM000981.
Subsystem: Purine metabolism

- D-Glyceraldehyde + H2O + NAD+ → (R)-Glycerate + 2 H+ + NADH in the cytosol. D-Glyceraldehyde dehydrogenase (EC 1.2.1.3), no gene assigned.
Subsystem: Glycerolipid metabolism

- ATP + (R)-Glycerate → 3-Phospho-D-glycerate + ADP + H+ in the cytosol. Glycerate kinase (EC 2.7.1.31), encoded by LF_bin_28_GM000785.
Subsystem: Glyoxylate Metabolism

- 2 H+ + Hydroxylamine + NADH ⇌ H2O + NAD+ + Ammonium in the cytosol. Hydroxylamine reductase (EC 1.7.1.10, 1.7.99.1), encoded by LF_bin_28_GM001255.
Subsystem: Nitrite metabolism

- Hydroxylamine [extracellular space] → Hydroxylamine [cytosol]. HAMt, no gene assigned.
- Isobutyric acid [cytosol] → Isobutyric acid [extracellular space]. IBUTt, no gene assigned.
Subsystem: Transport of unknown mechanism

- Acetyl-CoA + 17 H+ + 6 Malonyl CoA + 12 NADPH → 6 CO2 + 7 CoA + 5 H2O + 12 NADP+ + Tetradecanoate (n-C14:0) in the cytosol. B-ketoacyl synthetase (n-C14:0) (EC 2.3.1.41), encoded by (LF_bin_28_GM000512 and LF_bin_28_GM000523 and LF_bin_28_GM000668 and LF_bin_28_GM001022) or (LF_bin_28_GM000512 and LF_bin_28_GM000523 and LF_bin_28_GM000668 and LF_bin_28_GM001025).
Subsystem: Lipids

- Acetyl-CoA + 20 H+ + 7 Malonyl CoA + 14 NADPH → 7 CO2 + 8 CoA + 6 H2O + Hexadecanoate (n-C16:0) + 14 NADP+ in the cytosol. B-ketoacyl synthetase (palmitate, n-C16:0) (EC 2.3.1.41, 2.3.1.85), encoded by LF_bin_28_GM000523 or (LF_bin_28_GM000512 and LF_bin_28_GM000523 and LF_bin_28_GM000668) or (LF_bin_28_GM000512 and LF_bin_28_GM000523 and LF_bin_28_GM000668 and LF_bin_28_GM001025).
Subsystem: Fatty acid elongation

- H2O + Maltose → 2 D-Glucose in the cytosol. Alpha glucosidase (EC 3.2.1.20), encoded by LF_bin_28_GM000737.
Subsystem: Starch and sucrose metabolism

- 2-C-methyl-D-erythritol 2,4-cyclodiphosphate + NADPH → 1-hydroxy-2-methyl-2-(E)-butenyl 4-diphosphate + H2O + NADP+ in the cytosol. 2C-methyl-D-erythritol 2,4 cyclodiphosphate dehydratase, encoded by LF_bin_28_GM000984.
Subsystem: Terpenoid backbone biosynthesis

- 4.5 H+ [cytosol] + NADH [cytosol] + Ubiquinone-8 [cytosol] → 3.5 H+ [extracellular space] + NAD+ [cytosol] + Ubiquinol-8 [cytosol]. NADH dehydrogenase (ubiquinone-8 & 3.5 protons) (EC 1.6.5.3), encoded by LF_bin_28_GM000392 and LF_bin_28_GM000393 and LF_bin_28_GM000394.
Subsystem: Oxidoreduction of electron transfer metabolites

- H+ + Nicotinate + 5-Phospho-alpha-D-ribose 1-diphosphate ⇌ Nicotinate D-ribonucleotide + Diphosphate in the cytosol. NAPRTase (rev) (EC 2.4.2.11), encoded by LF_bin_28_GM000258.
- L-Aspartate + NAD+ → 2 H+ + Iminoaspartate + NADH in the cytosol. L-aspartate oxidase (EC 1.4.1.21), no gene assigned.
Subsystem: Nicotinate and nicotinamide metabolism

- ATP [cytosol] + H2O [cytosol] + Sodium [extracellular space] → ADP [cytosol] + H+ [cytosol] + Sodium [cytosol] + Phosphate [cytosol]. NAabc, encoded by LF_bin_28_GM000387.
Subsystem: ATP-driven transport

- H+ + Ammonia ⇌ Ammonium in the cytosol. Ammomnium proton dissociation, spontaneous (no gene).
Subsystem: Other

- ATP + H2O → ADP + H+ + Phosphate in the cytosol. Nucleoside-triphosphatase (ATP) (EC 3.6.1.15, 3.6.1.3, 3.6.1.5, 3.6.1.8, 3.6.3.1, 3.6.3.10, 3.6.3.11, 3.6.3.12, 3.6.3.14, 3.6.3.15, 3.6.3.16, 3.6.3.17, 3.6.3.18, 3.6.3.19, 3.6.3.2, 3.6.3.20, 3.6.3.21, 3.6.3.22, 3.6.3.23, 3.6.3.24, 3.6.3.25, 3.6.3.26, 3.6.3.27, 3.6.3.28, 3.6.3.29, 3.6.3.3, 3.6.3.30, 3.6.3.31, 3.6.3.32, 3.6.3.33, 3.6.3.34, 3.6.3.35, 3.6.3.36, 3.6.3.37, 3.6.3.38, 3.6.3.39, 3.6.3.4, 3.6.3.40, 3.6.3.41, 3.6.3.42, 3.6.3.43, 3.6.3.44, 3.6.3.46, 3.6.3.47, 3.6.3.48, 3.6.3.49, 3.6.3.5, 3.6.3.50, 3.6.3.51, 3.6.3.52, 3.6.3.53, 3.6.3.54, 3.6.3.6, 3.6.3.7, 3.6.3.8, 3.6.3.9, 3.6.4.1, 3.6.4.10, 3.6.4.11, 3.6.4.12, 3.6.4.13, 3.6.4.2, 3.6.4.3, 3.6.4.4, 3.6.4.5, 3.6.4.6, 3.6.4.7, 3.6.4.8, 3.6.4.9), encoded by LF_bin_28_GM000011 or LF_bin_28_GM000896.
- ATP + H2O → ADP + H+ + Phosphate in the cytosol. ATP maintenance requirement (EC 3.6.1.15, 3.6.1.3, 3.6.1.5), no gene assigned.
Subsystem: Biomass and maintenance functions

- ATP + Bicarbonate + Pyruvate → ADP + H+ + Oxaloacetate + Phosphate in the cytosol. Pyruvate carboxylase (EC 6.4.1.1), encoded by LF_bin_28_GM000683.
- Dihydrolipoamide + NAD+ → H+ + Lipoamide + NADH in the cytosol. Pyruvate dehydrogenase (dihydrolipoamide dehydrogenase) reversible (EC 1.8.1.4), encoded by LF_bin_28_GM000445.
Subsystem: TCA cycle

- ATP + Sedoheptulose 7-phosphate → ADP + Sedoheptulose 1,7-bisphosphate + H+ in the cytosol. Phosphofructokinase (s7p), encoded by LF_bin_28_GM000551.
- Glyceraldehyde 3-phosphate + NAD+ + Phosphate → 3-Phospho-D-glyceroyl phosphate + NADH in the cytosol. Glyceraldehyde-3-phosphate dehydrogenase, no gene assigned.
Subsystem: Energy Production and Conversion

- H2O + Diphosphate → H+ + 2 Phosphate in the cytosol. Inorganic diphosphatase (EC 3.6.1.1), encoded by LF_bin_28_GM000340 or LF_bin_28_GM001197.
- ATP + Oxaloacetate → ADP + CO2 + Phosphoenolpyruvate in the cytosol. Phosphoenolpyruvate carboxykinase (EC 4.1.1.49), encoded by LF_bin_28_GM000977.
Subsystem: Anaplerotic Reactions

- ATP + Glycine + 5-Phospho-beta-D-ribosylamine ⇌ ADP + N1-(5-Phospho-D-ribosyl)glycinamide + H+ + Phosphate in the cytosol. Phosphoribosylamine---glycine ligase (EC 6.3.4.13), no gene assigned.
Subsystem: Purine metabolism (De novo)

- Hydrogen peroxide + Methanol → Formaldehyde + 2 H2O in the cytosol. Peroxidase (multiple substrates) (EC 1.11.1.21, 1.11.1.6, 1.11.1.7), no gene assigned.
- 6 Reduced ferredoxin + 8 H+ + Sulfite → 6 Oxidized ferredoxin + 3 H2O + Hydrogen sulfide in the cytosol. MNXR84814, no gene assigned.
Subsystem: Redox Metabolism

- 3-Oxotetradecanoyl-CoA + H+ + NADPH ⇌ (R)-3-hydroxytetradecanoyl-coa + NADP+ in the cytosol. 3R  3 Hydroxyacyl CoANADP oxidoreductase (EC 1.1.1.36), no gene assigned.
- (R)-3-hydroxytetradecanoyl-coa ⇌ H2O + Trans-Tetradec-2-enoyl-CoA in the cytosol. 3 hydroxyacyl Coa dehydratase   3R  3 hydroxytetradecanoyl CoA, no gene assigned.
Subsystem: PHAs Metabolism

- 2 H+ + 2 Superoxide anion → Hydrogen peroxide + O2 in the cytosol. Superoxide dismutase (EC 1.15.1.1), encoded by LF_bin_28_GM000741 or LF_bin_28_GM001144.
Subsystem: ROS Detoxification

- 3 H2O + Hydrogen sulfide + 3 NADP+ ⇌ 5 H+ + 3 NADPH + Sulfite in the cytosol. Sulfite reductase  NADPH2 (EC 1.8.1.2), no gene assigned.
Subsystem: Phosphate and sulfur

- H2O + UDP-N-acetyl-D-glucosamine ⇌ N-Acetyl-D-mannosamine + H+ + UDP in the cytosol. UDP-N-acetyl-D-glucosamine 2-epimerase (Hydrolysis) (EC 3.2.1.183, 5.1.3.14, 5.1.3.7), no gene assigned.
Subsystem: Aminosugar metabolism

- N-Acetyl-D-glucosamine 1-phosphate + UTP + H+ → Diphosphate + UDP-N-acetyl-D-glucosamine in the cytosol. UDP-N-acetylglucosamine diphosphorylase, no gene assigned.
Subsystem: Cell Wall/Membrane/Envelope Metabolism

- Zinc [extracellular space] → Zinc [cytosol]. Cation Diffusion Facilitator (Cdf) Tcdb:2.A.4.2.3, encoded by LF_bin_28_GM000201 or LF_bin_28_GM000555.
Subsystem: Channel-type facilitator

- Hydrogen sulfide + H+ + L-Serine → L-Cysteine + H2O in the cytosol. L-serine hydro-lyase (adding hydrogen sulfide, L-cysteine-forming), no gene assigned.
- O Acetyl L homoserine + Hydrogen sulfide → Acetate + L-Homocysteine in the cytosol. O-aceytlhomoserine thiol lyase, no gene assigned.
Subsystem: Amino acid metabolism: Cysteine and Methionine metabolism

- 2-Amino-4-hydroxy-6-(erythro-1,2,3-trihydroxypropyl)dihydropteridine triphosphate + H2O → 6-hydroxymethyl dihydropterin + Acetate + H+ + Inorganic triphosphate in the cytosol. 6-hydroxymethyl-7,8-dihydropterin synthase, no gene assigned.
Subsystem: Cofactor biosynthesis: Folate biosynthesis

- Chorismate + Ammonium → Anthranilate + H2O + H+ + Pyruvate in the cytosol. Anthranilate synthase 2 (EC 4.1.3.27), no gene assigned.
Subsystem: Phenylalanine, tyrosine and tryptophan biosynthesis

- Pyruvate + L-Serine ⇌ L-Alanine + Hydroxypyruvate in the cytosol. Serine-pyruvate aminotransferase (EC 2.6.1.51), no gene assigned.
Subsystem: Alanine, aspartate and glutamate metabolism

- CO2 + Ferredoxin (reduced form 4:2) + H+ ⇌ Ferredoxin (oxidized form 4:2) + Formate in the cytosol. Formate Dehydrogenase(Ferredoxin dependent), no gene assigned.
Subsystem: Wood Ljungadhl Pathway

- Carbamoyl phosphate + Ornithine ⇌ L-Citrulline + Phosphate in the cytosol. Ornithine carbamoyltransferase (EC 2.1.3.3), no gene assigned.
Subsystem: Arginine and proline metabolism;Urea cycle and metabolism of amino groups

- ATP + 2 H+ + Pantetheine 4'-phosphate → Dephospho-CoA + Diphosphate in the cytosol. ATP:pantetheine-4'-phosphate adenylyltransferase (EC 2.7.7.3), no gene assigned.
Subsystem: Cofactor and Prosthetic Group Biosynthesis, Pantothenate and CoA Biosynthesis

- 5,6-Dimethylbenzimidazole + H2O + Ammonium + Nicotinate D-ribonucleotide + 3 O2 → 3 Formate + 5 H+ + Phosphate + Riboflavin C17H20N4O6 in the cytosol. Dimethylbenzimidazole-riboflavin conversion, no gene assigned.
Subsystem: Riboflavin metabolism

- 3-Carboxy-3-hydroxy-4-methylpentanoate → 3-Carboxy-2-hydroxy-4-methylpentanoate + H2O in the cytosol. IP3DH, no gene assigned.
Subsystem: Valine, leucine and isoleucine biosynthesis

- 4-Hydroxy-benzyl alcohol + NAD+ ⇌ 4-Hydroxybenzaldehyde + H+ + NADH in the cytosol. 4 hydroxy benzyl alcohol dehydrogenase, no gene assigned.
Subsystem: Cofactor and Prosthetic Group Biosynthesis, Thiamine Metabolism